capricolum_protein (tomstoten/bionetwork_project): Propanoate metabolism
Organism: an organism or community that the file does not name
3 reactions and 3 genes.
The model file names no subsystems; reactions are grouped by the subsystem or pathway that their identifiers have in BiGG, VMH, KEGG or MetaCyc, so a group may be only a fragment of its pathway.
The model names genes by KEGG entries, such as mcp:MCAP_0439. These are probably homologs, not this organism's own genes.

1. 2-Hydroxybutyrate:NAD+ oxidoreductase, EC 1.1.1.27
   2-Hydroxybutyrate + NAD <-> NADH + H+ + 2-Oxobutyrate  (cytosol)
   Genes: mcp:MCAP_0439

2. ATP:propanoate phosphotransferase, EC 2.7.2.1, 2.7.2.15
   Propionate + ATP <-> Propionyl phosphate + ADP  (cytosol)
   Genes: mcp:MCAP_0230

3. PTAALT-RXN, EC 2.3.1.-, 2.3.1.222, 2.3.1.8
   Propionyl-CoA + Phosphate <-> CoA + Propionyl phosphate  (cytosol)
   Genes: mcp:MCAP_0229

Genes: mcp:MCAP_0439, mcp:MCAP_0230, mcp:MCAP_0229